# De Novo Triacylglycerol Biosynthesis TG(18:3(6Z,9Z,12Z)/22:5(7Z,10Z,13Z,16Z,19Z)/20:4(8Z,11Z,14Z,17Z)) (SMP0157009, PW158678)

Organism: Bos taurus
Category: Metabolite Pathway / Metabolic
Propagated by homology from SMP0024706

## Summary
A triglyceride (TG, triacylglycerol, TAG, or triacylglyceride) is an ester derived from glycerol and three fatty acids. Triglycerides are the main constituents of body fat in humans and other animals, as well as vegetable fat. They are also present in the blood to enable the bidirectional transference of adipose fat and blood glucose from the liver, and are a major component of human skin oils. (Wikipedia) De novo biosynthesis of triglycerides is also known as the phosphatidic acid pathway, and it is mainly associated with the liver and adipose tissue. All membrane-localized enzymes are coloured dark green in the image. First, dihydroxyacetone phosphate (or glycerone phosphate) from glycolysis is used by the cytosolic enzyme glycerol-3-phosphate dehydrogenase [NAD(+)] to synthesize sn-glycerol 3-phosphate. Second, the mitochondrial outer membrane enzyme glycerol-3-phosphate acyltransferase esterifies an acyl-group to the sn-1 position of sn-glycerol 3-phosphate to form 1-acyl-sn-glycerol 3-phosphate (lysophosphatidic acid or LPA). The next three steps are localized to the endoplasmic reticulum membrane. The enzyme 1-acyl-sn-glycerol-3-phosphate acyltransferase converts LPA into phosphatidic acid (1,2-diacyl-sn-glycerol 3-phosphate) by esterifying an acyl-group to the sn-2 position of the glycerol backbone. Next, magnesium-dependent phosphatidate phosphatase catalyzes the conversion of phosphatidic acid into diacylglycerol. Last, the enzyme diacylglycerol O-acyltransferase synthesizes triacylglycerol from diacylglycerol and a fatty acyl-CoA.

## Reactions among these elements
1. Dihydroxyacetone phosphate + NADH => Glycerol 3-phosphate + NAD; enzyme: Glycerol-3-phosphate dehydrogenase [NAD(+)], cytoplasmic (GPD1)
2. γ-Linolenoyl-CoA + Glycerol 3-phosphate => Coenzyme A + LysoPA(18:3(6Z,9Z,12Z)/0:0); enzyme: Glycerol-3-phosphate acyltransferase (GNPAT)
3. LysoPA(18:3(6Z,9Z,12Z)/0:0) + Clupanodonoyl-CoA => Coenzyme A + PA(18:3(6Z,9Z,12Z)/22:5(7Z,10Z,13Z,16Z,19Z)); enzyme: 1-Acyl-sn-glycerol-3-phosphate acyltransferase (AGPAT1)
4. PA(18:3(6Z,9Z,12Z)/22:5(7Z,10Z,13Z,16Z,19Z)) + Water => DG(18:3(6Z,9Z,12Z)/22:5(7Z,10Z,13Z,16Z,19Z)/0:0) + Phosphate; enzyme: Phosphatidate phosphatase
5. DG(18:3(6Z,9Z,12Z)/22:5(7Z,10Z,13Z,16Z,19Z)/0:0) + Eicosatetraenoyl-CoA => TG(18:3(6Z,9Z,12Z)/22:5(7Z,10Z,13Z,16Z,19Z)/20:4(8Z,11Z,14Z,17Z)) + Coenzyme A; enzyme: Diacylglycerol O-acyltransferase

## Proteins
Glycerol-3-phosphate dehydrogenase [NAD(+)], cytoplasmic (GPD1, Q5EA88)

## Metabolites
Clupanodonoyl-CoA; Coenzyme A; DG(18:3(6Z,9Z,12Z)/22:5(7Z,10Z,13Z,16Z,19Z)/0:0); Dihydroxyacetone phosphate; Eicosatetraenoyl-CoA; Glycerol 3-phosphate; Hydrogen Ion; LysoPA(18:3(6Z,9Z,12Z)/0:0); NAD; NADH; PA(18:3(6Z,9Z,12Z)/22:5(7Z,10Z,13Z,16Z,19Z)); Phosphate; TG(18:3(6Z,9Z,12Z)/22:5(7Z,10Z,13Z,16Z,19Z)/20:4(8Z,11Z,14Z,17Z)); Water; γ-Linolenoyl-CoA

## References
PMID 16305752, PMID 16276094, PMID 11860120, PMID 19393038, PMID 11827942, PMID 12077321